# Tryptophan metabolism - Listeria monocytogenes SLCC2376 (serotype 4c)
KEGG pathway lmon00380
Organism: Listeria monocytogenes SLCC2376 (serotype 4c) (Prokaryotes > Bacteria > Bacilli > Listeria)
The steps and any description are KEGG's general ones. This genome's genes are matched to them by orthology.
Class: Metabolism > Amino acid metabolism

Reactions
* 3-Hydroxyanthranilate => Cinnavalininate. 2 3-Hydroxyanthranilate + 4 Oxygen <=> Cinnavalininate + 2 Superoxide + 2 Hydrogen peroxide + 2 H+ (R02670, EC 1.11.1.6). Catalysed by catalase: kat (LMOSLCC2376_2685).
* (Indol-3-yl)acetamide => Indole-3-acetate. (Indol-3-yl)acetamide + H2O <=> Indole-3-acetate + Ammonia (R03096, EC 3.5.1.4). Catalysed by amidase: LMOSLCC2376_2500.
* 2-Oxoadipate => Glutaryl-CoA. 2-Oxoadipate + CoA + NAD+ <=> Glutaryl-CoA + CO2 + NADH + H+ (R01933, EC 1.2.1.-). Catalysed by dihydrolipoyl dehydrogenase: pdhD (LMOSLCC2376_1028), LMOSLCC2376_1325.
* Acetoacetyl-CoA => Acetyl-CoA. 2 Acetyl-CoA <=> CoA + Acetoacetyl-CoA (R00238, EC 2.3.1.9). Catalysed by acetyl-CoA C-acetyltransferase: LMOSLCC2376_1370.
